AGORA2 Staphylococcus aureus M1198: Glutamate metabolism
Organism: Staphylococcus aureus M1198
7 reactions and 10 genes.

- 1-Pyrroline-5-carboxylate + 2 Water + Nicotinamide adenine dinucleotide => L-glutamate + proton + Nicotinamide adenine dinucleotide - reduced in the cytosol. 1-pyrroline-5-carboxylate dehydrogenase (EC 1.5.1.12), encoded by U73_RS12490.
- ATP + L-glutamate + Ammonium => ADP + L-glutamine + proton + hydrogenphosphate in the cytosol. Glutamine Synthetase (EC 6.3.1.2), encoded by 1158474.3.398_18.peg.
- 2 L-glutamate + Nicotinamide adenine dinucleotide phosphate <=> 2-Oxoglutarate + L-glutamine + proton + Nicotinamide adenine dinucleotide phosphate - reduced in the cytosol. L-Glutamate:NADP+ oxidoreductase (transaminating) (EC 1.4.1.13), encoded by (U73_RS18170 or U73_RS18175) and U73_RS15410.
- 2-Oxoglutarate + D-alanine <=> D-Glutamate + Pyruvate in the cytosol. D-alanine transaminase (EC 2.6.1.21), encoded by U73_RS08185.
- D-Glutamate <=> L-glutamate in the cytosol. glutamate racemase (EC 5.1.1.3), encoded by 1158474.3.234.peg.
- 2-Oxoglutarate + L-glutamine + proton + Nicotinamide adenine dinucleotide - reduced => 2 L-glutamate + Nicotinamide adenine dinucleotide in the cytosol. glutamate synthase (NADH2) (EC 1.4.1.13), encoded by 1158474.3.2267_1.peg or 1158474.3.2268_1.peg or 1158474.3.2269_2.peg.
- L-Glutamate 5-semialdehyde + Water + Nicotinamide adenine dinucleotide => L-glutamate + 2 proton + Nicotinamide adenine dinucleotide - reduced in the cytosol. 1-pyrroline-5-carboxylate dehydrogenase (EC 1.5.1.12), encoded by U73_RS12490.